Path2Models BMID000000140493: Pentose phosphate pathway
Organism: Methanocaldococcus jannaschii (strain ATCC 43067 / DSM 2661 / JAL-1 / JCM 10045 / NBRC 100440)
15 reactions and 15 genes.
The model assigns no subsystems; reactions are grouped by the KEGG pathway of their KEGG reaction, so a group may be only a fragment of its pathway. Arrows are two-way because the pipeline did not curate directions.

- D-fructofuranose 1,6-bisphosphate(4-) ⇌ D-glyceraldehyde 3-phosphate + glycerone phosphate in the intracellular. D-fructose-1,6-bisphosphate D-glyceraldehyde-3-phosphate-lyase (glycerone-phosphate-forming) (EC 4.1.2.13), encoded by fbp [MJ_0299] or MJ_RS02115 [MJ_0400] or MJ_RS08455 [MJ_1585].
- sedoheptulose 7-phosphate(2-) + D-glyceraldehyde 3-phosphate ⇌ D-xylulose 5-phosphate(2-) + D-ribose 5-phosphate in the intracellular. Sedoheptulose-7-phosphate:D-glyceraldehyde-3-phosphate glycolaldehyde transferase (EC 2.2.1.1), encoded by MJ_RS03575 [MJ_0679] or MJ_RS03585 [MJ_0681].
- H(+) + AMP + 5-phosphoribosyl diphosphate ⇌ ATP + D-ribose 5-phosphate in the intracellular. ATP:D-ribose-5-phosphate diphosphotransferase (EC 2.7.6.1), encoded by MJ_RS07310 [MJ_1366].
- D-ribulose 5-phosphate(2-) ⇌ D-ribose 5-phosphate in the intracellular. D-ribose-5-phosphate aldose-ketose-isomerase (EC 5.3.1.20, 5.3.1.6), encoded by rpiA [MJ_1603].
- D-xylulose 5-phosphate(2-) ⇌ D-ribulose 5-phosphate(2-) in the intracellular. D-Ribulose-5-phosphate 3-epimerase (EC 5.1.3.1), encoded by rpe [MJ_0680].
- D-ribulose 5-phosphate(2-) + formaldehyde ⇌ D-arabino-hex-3-ulose 6-phosphate(2-) in the intracellular. D-arabino-hex-3-ulose-6-phosphate formaldehyde-lyase (D-ribulose-5-phosphate-forming) (EC 4.1.2.-, 4.1.2.43), encoded by MJ_RS03405 [MJ_0644] or MJ_RS07740 [MJ_1447].
- beta-D-fructofuranose 6-phosphate(2-) ⇌ D-arabino-hex-3-ulose 6-phosphate(2-) in the intracellular. D-arabino-hex-3-ulose-6-phosphate isomerase (EC 5.3.1.27), encoded by hxlB [MJ_1247].
- D-xylulose 5-phosphate(2-) + D-erythrose 4-phosphate(2-) ⇌ D-glyceraldehyde 3-phosphate + beta-D-fructofuranose 6-phosphate(2-) in the intracellular. D-Fructose 6-phosphate:D-glyceraldehyde-3-phosphate glycolaldehyde transferase (EC 2.2.1.1), encoded by MJ_RS03575 [MJ_0679] or MJ_RS03585 [MJ_0681].
- D-erythrose 4-phosphate(2-) + beta-D-fructofuranose 6-phosphate(2-) ⇌ sedoheptulose 7-phosphate(2-) + D-glyceraldehyde 3-phosphate in the intracellular. sedoheptulose-7-phosphate:D-glyceraldehyde-3-phosphate glyceronetransferase (EC 2.2.1.2), encoded by fsa [MJ_0960].
- H2O + NADP(+) + D-glyceraldehyde 3-phosphate ⇌ 2 H(+) + 3-phospho-D-glycerate + NADPH in the intracellular. D-glyceraldehyde 3-phosphate:NADP+ oxidoreductase (EC 1.2.1.9), encoded by MJ_RS06325 [MJ_1185].
- H2O + D-fructofuranose 1,6-bisphosphate(4-) ⇌ beta-D-fructofuranose 6-phosphate(2-) + phosphate in the intracellular. D-Fructose-1,6-bisphosphate 1-phosphohydrolase (EC 3.1.3.11), encoded by fbp [MJ_0299] or pfkC [MJ_1604].
- beta-D-fructofuranose 6-phosphate(2-) ⇌ alpha-D-glucose 6-phosphate(2-) in the intracellular. alpha-D-Glucose 6-phosphate ketol-isomerase (EC 5.3.1.9), encoded by pgi [MJ_1605].
- alpha-D-glucose 6-phosphate(2-) ⇌ beta-D-glucose 6-phosphate(2-) in the intracellular. alpha-D-Glucose 6-phosphate ketol-isomerase (EC 5.1.3.15, 5.3.1.9), encoded by pgi [MJ_1605].
- H(+) + AMP + D-fructofuranose 1,6-bisphosphate(4-) ⇌ ADP + beta-D-fructofuranose 6-phosphate(2-) in the intracellular. ADP:D-fructose-6-phosphate 1-phosphotransferase (EC 2.7.1.146), encoded by pfkC [MJ_1604] or fbp [MJ_0299].
- H(+) + D-fructofuranose 1,6-bisphosphate(4-) + ADP ⇌ ATP + beta-D-fructofuranose 6-phosphate(2-) in the intracellular. ATP:D-fructose-6-phosphate 1-phosphotransferase (EC 2.7.1.11), encoded by fbp [MJ_0299] or pfkC [MJ_1604].

Genes: fbp, MJ_RS02115, MJ_RS08455, pfkC, pgi, MJ_RS07310, MJ_RS03575, MJ_RS03585, rpiA, rpe, fsa, MJ_RS03405, MJ_RS07740, hxlB, MJ_RS06325